A KEGG organism pathway
Organism: Enterobacter hormaechei subsp. xiangfangensis (Prokaryotes > Bacteria > Enterobacteria > Enterobacter)
The steps and any description are KEGG's general ones. This genome's genes are matched to them by orthology.

[Reactions]
* Propenoyl-CoA <=> 3-Hydroxypropionyl-CoA. 3-Hydroxypropionyl-CoA <=> Propenoyl-CoA + H2O (R03045, EC 4.2.1.17). Catalysed by enoyl-CoA hydratase: BFV63_10455; 3-hydroxyacyl-CoA dehydrogenase / enoyl-CoA hydratase / 3-hydroxybutyryl-CoA epimerase: BFV63_15425; 3-hydroxyacyl-CoA dehydrogenase / enoyl-CoA hydratase / 3-hydroxybutyryl-CoA epimerase / enoyl-CoA isomerase: BFV63_21140.
* beta-Alanine <=> 3-Oxopropanoate. beta-Alanine + 2-Oxoglutarate <=> 3-Oxopropanoate + L-Glutamate (R00908, EC 2.6.1.19). Catalysed by 4-aminobutyrate aminotransferase: BFV63_20725.
* beta-Alanine => Pantothenate. ATP + (R)-Pantoate + beta-Alanine <=> AMP + Diphosphate + Pantothenate (R02473, EC 6.3.2.1). Catalysed by pantoate--beta-alanine ligase: BFV63_03895.
* L-Aspartate => beta-Alanine. L-Aspartate <=> beta-Alanine + CO2 (R00489, EC 4.1.1.11). Catalysed by aspartate 1-decarboxylase: BFV63_03890.
* 3-Aminopropanal => beta-Alanine. 3-Aminopropanal + NAD+ + H2O <=> beta-Alanine + NADH + H+ (R00904, EC 1.2.1.3). Catalysed by aldehyde dehydrogenase (NAD+): BFV63_02890.
* 4-Aminobutyraldehyde => 4-Aminobutanoate. 4-Aminobutyraldehyde + NAD+ + H2O <=> 4-Aminobutanoate + NADH + H+ (R02549, EC 1.2.1.19, 1.2.1.3). Catalysed by aldehyde dehydrogenase (NAD+): BFV63_02890; aminobutyraldehyde dehydrogenase: BFV63_11675.
* 1,3-Diaminopropane => 3-Aminopropanal. 1,3-Diaminopropane + Oxygen + H2O <=> 3-Aminopropanal + Ammonia + Hydrogen peroxide (R03139, EC 1.4.3.21). Catalysed by primary-amine oxidase: tynA (BFV63_10415).

This pathway is beta-Alanine metabolism - Enterobacter hormaechei subsp. xiangfangensis.
KEGG pathway exf00410
Class: Metabolism > Metabolism of other amino acids
